AGORA2 Actinobacillus pleuropneumoniae L20: Pyrimidine catabolism
Organism: Actinobacillus pleuropneumoniae L20
13 reactions and 9 genes.

1. Cytosine Deaminase, EC 3.5.4.1
   cytosine + Water + proton => Ammonium + uracil  (cytosol)
   Genes: g.1403.peg.557
   Rhea 20608; KEGG R00974; MetaNetX MNXR96927

2. Pyrimidine-Nucleoside Phosphorylase (Uracil), EC 2.4.2.2, 2.4.2.3
   hydrogenphosphate + Uridine <=> alpha-D-Ribose 1-phosphate + uracil  (cytosol)
   Genes: g.1403.peg.1471
   Rhea 24391; KEGG R01876; MetaNetX MNXR103377

3. dCTP aminohydrolase (dUMP-forming)
   dCTP + 2 Water => dUMP + Ammonium + Diphosphate  (cytosol)
   Genes: g.1403.peg.372
   MetaNetX MNXR93919

4. 5-Nucleotidase (dUMP), EC 3.1.3.5, 3.1.3.89
   dUMP + Water => Deoxyuridine + hydrogenphosphate  (cytosol)
   Genes: ((g.1403.peg.640 or g.1403.peg.1214)) or ((g.1403.peg.1638))
   Rhea 29358; KEGG R02102; MetaNetX MNXR102028

5. DUTP Diphosphatase, EC 3.6.1.-, 3.6.1.23, 3.6.1.9
   dUTP + Water => dUMP + proton + Diphosphate  (cytosol)
   Genes: g.1403.peg.1218
   Rhea 10251; KEGG R02100; MetaNetX MNXR97822

6. 5-Methylcytosine aminohydrolase, EC 3.5.4.1
   5-Methylcytosine + Water + proton => Ammonium + Thymine  (cytosol)
   Genes: g.1403.peg.557
   MetaNetX MNXR83288

7. 5-Nucleotidase (dCMP), EC 3.1.3.5, 3.1.3.89
   dCMP + Water => Deoxycytidine + hydrogenphosphate  (cytosol)
   Genes: g.1403.peg.1214 or g.1403.peg.640
   Rhea 29366; KEGG R01664; MetaNetX MNXR102033

8. Deoxycytidine Deaminase, EC 3.5.4.5
   Deoxycytidine + Water + proton => Deoxyuridine + Ammonium  (cytosol)
   Genes: ((g.1403.peg.372)) or ((g.1403.peg.2003))
   Rhea 13436; KEGG R02485; MetaNetX MNXR97207

9. 5-Nucleotidase (CMP), EC 3.1.3.5, 3.1.3.91
   CMP + Water => Cytidine + hydrogenphosphate  (cytosol)
   Genes: g.1403.peg.640 or g.1403.peg.1214
   Rhea 29370; KEGG R00511; MetaNetX MNXR102034

10. Cytidine Deaminase, EC 3.5.4.5
   Cytidine + Water + proton => Ammonium + Uridine  (cytosol)
   Genes: ((g.1403.peg.372)) or ((g.1403.peg.2003))
   Rhea 16072; KEGG R01878; MetaNetX MNXR97039

11. 5-Nucleotidase (dTMP), EC 3.1.3.35, 3.1.3.5, 3.1.3.89
   dTMP + Water => hydrogenphosphate + Thymidine  (cytosol)
   Genes: g.1403.peg.640 or g.1403.peg.1214
   Rhea 11083; KEGG R01569; MetaNetX MNXR102035

12. P1,P4-Bis(5-nucleosyl)-tetraphosphate nucleotidohydrolase, EC 3.6.1.17
   Water + P1,P4-Bis(5-uridyl) tetraphosphate; UppppU <=> 2 proton + UMP + UTP  (cytosol)
   Genes: g.1403.peg.458
   MetaNetX MNXR73713

13. 5-Nucleotidase (UMP), EC 3.1.3.5
   Water + UMP => hydrogenphosphate + Uridine  (cytosol)
   Genes: g.1403.peg.1214 or g.1403.peg.640
   Rhea 29362; KEGG R00963; MetaNetX MNXR102032

Genes: g.1403.peg.557, g.1403.peg.372, g.1403.peg.2003, g.1403.peg.1218, g.1403.peg.640, g.1403.peg.1214, g.1403.peg.1638, g.1403.peg.1471, g.1403.peg.458